# Carbon fixation in photosynthetic organisms - Actinomyces sp. zg-332
KEGG pathway actm00710
Organism: Actinomyces sp. zg-332 (Prokaryotes > Bacteria > Actinomycetota > Actinomyces)
Genes are placed on KEGG's reference pathway by orthology. The organism may not use every step.
Class: Metabolism > Energy metabolism

## Reductive pentose phosphate cycle (Calvin cycle) (module M00165, partly present)
(1) CO2 + D-Ribulose 1,5-bisphosphate => 3-Phospho-D-glycerate. Reaction R00024. No gene is listed for this step.
(2) 3-Phospho-D-glycerate => 3-Phospho-D-glyceroyl phosphate. ATP + 3-Phospho-D-glycerate <=> ADP + 3-Phospho-D-glyceroyl phosphate (R01512, EC 2.7.2.3). Catalysed by phosphoglycerate kinase: HCQ94_03975.
(3) 3-Phospho-D-glyceroyl phosphate => D-Glyceraldehyde 3-phosphate. D-Glyceraldehyde 3-phosphate + Orthophosphate + NAD+ <=> 3-Phospho-D-glyceroyl phosphate + NADH + H+ (R01061, EC 1.2.1.12). Catalysed by glyceraldehyde 3-phosphate dehydrogenase (phosphorylating): gap (HCQ94_03980).
(4) D-Glyceraldehyde 3-phosphate <=> Glycerone phosphate (R01015, EC 5.3.1.1). Catalysed by triosephosphate isomerase (TIM): HCQ94_03970.
(5) D-Glyceraldehyde 3-phosphate + Glycerone phosphate => D-Fructose 1,6-bisphosphate. D-Fructose 1,6-bisphosphate <=> Glycerone phosphate + D-Glyceraldehyde 3-phosphate (R01068, EC 4.1.2.13). Catalysed by fructose-bisphosphate aldolase, class II: HCQ94_00520, fbaA (HCQ94_05315).
(6) D-Fructose 1,6-bisphosphate => D-Fructose 6-phosphate. Reaction R00762. No gene is listed for this step.
(7) D-Fructose 6-phosphate + D-Glyceraldehyde 3-phosphate <=> D-Erythrose 4-phosphate + D-Xylulose 5-phosphate (R01067, EC 2.2.1.1). Catalysed by transketolase: HCQ94_00200.
(8) D-Erythrose 4-phosphate + Glycerone phosphate => Sedoheptulose 1,7-bisphosphate. Sedoheptulose 1,7-bisphosphate <=> Glycerone phosphate + D-Erythrose 4-phosphate (R01829, EC 4.1.2.13). Catalysed by fructose-bisphosphate aldolase, class II: HCQ94_00520, fbaA.
(9) From the product of step 7: D-Erythrose 4-phosphate + D-Fructose 6-phosphate => Sedoheptulose 7-phosphate + D-Glyceraldehyde 3-phosphate. Reaction R08575. No gene is listed for this step.
(10) From the product of step 8: Sedoheptulose 1,7-bisphosphate => Sedoheptulose 7-phosphate. Reaction R01845. No gene is listed for this step.
(11) Sedoheptulose 7-phosphate + D-Glyceraldehyde 3-phosphate <=> D-Ribose 5-phosphate + D-Xylulose 5-phosphate (R01641, EC 2.2.1.1). Catalysed by transketolase: HCQ94_00200.
(12) D-Ribose 5-phosphate <=> D-Ribulose 5-phosphate (R01056, EC 5.3.1.6). Catalysed by ribose 5-phosphate isomerase B: HCQ94_01475.
(13) From the product of step 11: D-Xylulose 5-phosphate => D-Ribulose 5-phosphate. D-Ribulose 5-phosphate <=> D-Xylulose 5-phosphate (R01529, EC 5.1.3.1). Catalysed by ribulose-phosphate 3-epimerase: rpe (HCQ94_02670).
(14) D-Ribulose 5-phosphate => D-Ribulose 1,5-bisphosphate. Reaction R01523. No gene is listed for this step.

## Further reactions
- Oxaloacetate => (S)-Malate. (S)-Malate + NAD+ <=> Oxaloacetate + NADH + H+ (R00342, EC 1.1.1.37). Catalysed by malate dehydrogenase: HCQ94_04300.
- Pyruvate => Phosphoenolpyruvate. ATP + Pyruvate + Orthophosphate <=> AMP + Phosphoenolpyruvate + Diphosphate (R00206, EC 2.7.9.1). Catalysed by pyruvate, orthophosphate dikinase: ppdK (HCQ94_00340).
